iRS1597 (DanniD3/REI601M_lokaverkefni): Tyrosine metabolism
Organism: Arabidopsis thaliana
15 reactions and 21 genes.
The model file names no subsystems; reactions are grouped by the subsystem or pathway that their identifiers have in BiGG, VMH, KEGG or MetaCyc, so a group may be only a fragment of its pathway.

1. L-tyrosine carboxy-lyase (tyramine-forming)
   L-Tyrosine → CO2 + Tyramine  (cytoplasm)

2. L-tyrosine ammonia-lyase (trans-p-hydroxycinnamate-forming)
   L-Tyrosine → NH3 + 4-Coumarate  (cytoplasm)

3. 4-fumarylacetoacetate fumarylhydrolase
   H2O + 4-Fumarylacetoacetate ⇌ H+ + Fumarate + Acetoacetate  (cytoplasm)
   Genes: AT1G12050

4. 3,4-Dihydroxy-L-phenylalanine carboxy-lyase
   3,4-Dihydroxy-L-phenylalanine → CO2 + Dopamine  (cytoplasm)
   Genes: AAS

5. Tyramine:oxygen oxidoreductase(deaminating)(flavin-containing)
   H2O2 + NH3 + 4-Hydroxyphenylacetaldehyde → H2O + Oxygen + Tyramine  (cytoplasm)
   Genes: (AT2G42490 and AT3G43670) or AO1

6. Homogentisate:oxygen 1,2-oxidoreductase (decyclizing)
   H+ + 4-Maleylacetoacetate → Oxygen + Homogentisate  (cytoplasm)

7. R02518[c]
   Oxygen + NADPH + Homogentisate → H2O + H+ + CO2 + NADP+ + Gentisate aldehyde  (cytoplasm)
   Genes: AT4G09520

8. 4-Hydroxyphenylacetate:CoA ligase (AMP-forming)
   ATP + CoA + 4-Hydroxyphenylacetate ⇌ H+ + AMP + Diphosphate + 4-Hydroxyphenylacetyl-CoA  (cytoplasm)
   Genes: OPCL1

9. R04777[c]
   Glycine + 4-Hydroxyphenylacetyl-CoA → H+ + CoA + p-Hydroxyphenylacetylglycine  (cytoplasm)
   Genes: CTF7

10. 4-hydroxyphenylpyruvate carboxy-lyase
   CO2 + 4-Hydroxyphenylacetaldehyde → H+ + 3-(4-Hydroxyphenyl)pyruvate  (cytoplasm)

11. L-dopachrome:oxygen oxidoreductase
   H+ + L-Dopachrome → CO2 + 5,6-Dihydroxyindole  (cytoplasm)

12. R03943[c]
   S-Adenosyl-L-methionine + N-Methyltyramine → S-Adenosyl-L-homocysteine + Hordenine  (cytoplasm)
   Genes: AT1G50000 or PRMT1A or DIM1A or AT3G13180 or PRMT6 or AT3G27180 or PRMT7 or PRMT11

13. R04134[c]
   2-Hydroxyhepta-2,4-dienedioate → 2-Oxohept-3-enedioate  (cytoplasm)
   Genes: DCI1

14. 4-(2-Aminoethyl)-1,2-benzenediol:oxygen
   H2O2 + NH3 + 3,4-Dihydroxyphenylacetaldehyde → H2O + Oxygen + Dopamine  (cytoplasm)
   Genes: (AT2G42490 and AT3G43670) or AO1

15. 3,4-Dihydroxyphenylethyleneglycol:NAD+ oxidoreductase
   H+ + NADH + 3,4-Dihydroxymandelaldehyde ⇌ NAD+ + 3,4-Dihydroxyphenylethyleneglycol  (cytoplasm)
   Genes: AT1G22430 or AT1G22440 or AT5G42250 or HOT5

Genes: AT1G12050, AAS, AT2G42490, AT3G43670, AO1, OPCL1, AT1G50000, PRMT1A, DIM1A, AT3G13180, PRMT6, AT3G27180, PRMT7, PRMT11, DCI1, CTF7, AT1G22430, AT1G22440, AT5G42250, HOT5, AT4G09520